Pathway: Penicillin and cephalosporin biosynthesis - Halomonas sp. FeN2
KEGG pathway hafn00311
Organism: Halomonas sp. FeN2 (Prokaryotes > Bacteria > other Gammaproteobacteria > Halomonas)
Projected from a reference pathway through KEGG orthologs, so not all of it need apply to this organism.
Only part of this genome's gene assignments is listed here.
Class: Metabolism > Biosynthesis of other secondary metabolites

Penicillins (Penams) and cephalosporins (cephems) are beta-lactam antibiotics containing 6-aminopenicillanate (6-APA) and 7-aminocephalosporanate (7-ACA) nuclei, respectively. 6-APA and 7-ACA are key intermediates for a variety of semisynthetic penicillin and cephalosporin derivatives. Penicillins are produced only by fungi, while cephalosporins (including cephamycins) are produced by fungi and bacteria. Both antibiotics are synthesized from L-2-aminoadipate, L-cysteine and L-valine through a common pathway. It starts with the condensation of these three amino acids by the non-ribosomal peptide synthetase to form the tripeptide delta-(L-2-aminoadipyl)-L-cysteinyl-D-valine (ACV). The linear ACV tripeptide is then converted to bicyclic isopenicillin N by isopenicillin N synthase, in which the beta-lactam ring is formed. Isopenicillin N is the branch point of penicillin and cephalosporin pathways.

Reactions
Penicillin => Penicilloic acid. Penicillin + H2O <=> Penicilloic acid (R06363, EC 3.5.2.6). Catalysed by beta-lactamase class A: KF947_07355.
